Organism: Homo sapiens
Category: Metabolite Pathway / Metabolic

Description:
A triglyceride (TG, triacylglycerol, TAG, or triacylglyceride) is an ester derived from glycerol and three fatty acids. Triglycerides are the main constituents of body fat in humans and other animals, as well as vegetable fat. They are also present in the blood to enable the bidirectional transference of adipose fat and blood glucose from the liver, and are a major component of human skin oils. (Wikipedia) De novo biosynthesis of triglycerides is also known as the phosphatidic acid pathway, and it is mainly associated with the liver and adipose tissue. All membrane-localized enzymes are coloured dark green in the image. First, dihydroxyacetone phosphate (or glycerone phosphate) from glycolysis is used by the cytosolic enzyme glycerol-3-phosphate dehydrogenase [NAD(+)] to synthesize sn-glycerol 3-phosphate. Second, the mitochondrial outer membrane enzyme glycerol-3-phosphate acyltransferase esterifies an acyl-group to the sn-1 position of sn-glycerol 3-phosphate to form 1-acyl-sn-glycerol 3-phosphate (lysophosphatidic acid or LPA). The next three steps are localized to the endoplasmic reticulum membrane. The enzyme 1-acyl-sn-glycerol-3-phosphate acyltransferase converts LPA into phosphatidic acid (1,2-diacyl-sn-glycerol 3-phosphate) by esterifying an acyl-group to the sn-2 position of the glycerol backbone. Next, magnesium-dependent phosphatidate phosphatase catalyzes the conversion of phosphatidic acid into diacylglycerol. Last, the enzyme diacylglycerol O-acyltransferase synthesizes triacylglycerol from diacylglycerol and a fatty acyl-CoA.

Proteins:
Glycerol-3-phosphate acyltransferase 1, mitochondrial (GPAM, Q9HCL2); Glycerol-3-phosphate dehydrogenase [NAD(+)], cytoplasmic (GPD1, P21695); 1-acyl-sn-glycerol-3-phosphate acyltransferase alpha (AGPAT1, Q99943); Diacylglycerol O-acyltransferase 1 (DGAT1, O75907); Phosphatidate phosphatase LPIN1 (LPIN1, Q14693)

Metabolites:
Coenzyme A; DG(15:0/22:0/0:0); Dihydroxyacetone phosphate; Docosanoyl-CoA; Glycerol 3-phosphate; Hydrogen Ion; LPA(15:0/0:0); NAD; NADH; Oleoyl-CoA; PA(15:0/22:0); Pentadecanoyl-CoA; Phosphate; TG(15:0/22:0/18:1(9Z)); Water

Reactions:
1. NADH + Dihydroxyacetone phosphate + Hydrogen Ion => NAD + Glycerol 3-phosphate; enzyme: Glycerol-3-phosphate dehydrogenase [NAD(+)], cytoplasmic (GPD1)
2. Pentadecanoyl-CoA + Glycerol 3-phosphate => Coenzyme A + LPA(15:0/0:0); enzyme: Glycerol-3-phosphate acyltransferase 1, mitochondrial (GPAM)
3. Docosanoyl-CoA + LPA(15:0/0:0) => Coenzyme A + PA(15:0/22:0); enzyme: 1-acyl-sn-glycerol-3-phosphate acyltransferase alpha (AGPAT1)
4. PA(15:0/22:0) + Water => DG(15:0/22:0/0:0) + Phosphate; enzyme: Phosphatidate phosphatase LPIN1 (LPIN1)
5. DG(15:0/22:0/0:0) + Oleoyl-CoA => Coenzyme A + TG(15:0/22:0/18:1(9Z)); enzyme: Diacylglycerol O-acyltransferase 1 (DGAT1)

Linked pathways:
Glycolysis via Dihydroxyacetone phosphate

References:
PMID 18238778, PMID 21873652, PMID 16214399, PMID 8944226, PMID 24549054, PMID 7772607, PMID 14702039, PMID 17974005

Pathway: De Novo Triacylglycerol Biosynthesis TG(15:0/22:0/18:1(9Z)) (SMP0017058, PW017933)